Path2Models BMID000000141452: Starch and sucrose metabolism
Organism: Desulfovibrio salexigens (strain ATCC 14822 / DSM 2638 / NCIB 8403 / VKM B-1763)
16 reactions and 19 genes.
The model assigns no subsystems; reactions are grouped by the KEGG pathway of their KEGG reaction, so a group may be only a fragment of its pathway. Arrows are two-way because the pipeline did not curate directions.

1. alpha-D-Glucose 6-phosphate ketol-isomerase, EC 5.3.1.9
   beta-D-fructofuranose 6-phosphate(2-) ⇌ alpha-D-glucose 6-phosphate(2-)  (intracellular)
   Genes: Desal_3771

2. alpha-D-Glucose 1-phosphate 1,6-phosphomutase, EC 5.4.2.10, 5.4.2.2, 5.4.2.5, 5.4.2.6, 5.4.2.8
   alpha-D-glucose 6-phosphate(2-) ⇌ alpha-D-glucose 1-phosphate(2-)  (intracellular)
   Genes: Desal_0173 or Desal_1293 or MetaCyc_GHES_180_MONOMER or MetaCyc_GHES_1316_MONOMER

3. UTP:alpha-D-glucose-1-phosphate uridylyltransferase, EC 2.7.7.9
   H(+) + diphosphate(3-) + UDP-D-glucose(2-) ⇌ H(+) + UTP (3-) + alpha-D-glucose 1-phosphate(2-)  (intracellular)
   Genes: Desal_1798

4. UDP-glucose glucophosphohydrolase, EC 3.6.1.45, 3.6.1.8, 3.6.1.9
   H2O + UDP-D-glucose(2-) ⇌ 2 H(+) + UMP(2-) + alpha-D-glucose 1-phosphate(2-)  (intracellular)
   Genes: Desal_1039

5. 1,4-alpha-D-Glucan:orthophosphate alpha-D-glucosyltransferase, EC 2.4.1.1
   linear maltodextrin + alpha-D-glucose 1-phosphate(2-) ⇌ starch + phosphate  (intracellular)
   Genes: Desal_1628 or Desal_2872 or Desal_3397

6. 1,4-alpha-D-Glucan:1,4-alpha-D-glucan 6-alpha-D-(1,4-alpha-D-glucano)-transferase, EC 2.4.1.18
   linear maltodextrin ⇌ starch  (intracellular)
   Genes: Desal_2791

7. R09995
   alpha,alpha-trehalose ⇌ starch  (intracellular)
   Genes: Desal_1075

8. ATP:alpha-D-glucose 6-phosphotransferase, EC 2.7.1.1, 2.7.1.2
   H(+) + alpha-D-glucose 6-phosphate(2-) + ADP ⇌ ATP + alpha-D-glucose  (intracellular)
   Genes: Desal_2459

9. maltose glucohydrolase, EC 3.2.1.20
   maltose + H2O ⇌ 2 alpha-D-glucose  (intracellular)
   Genes: Desal_1074

10. alpha-D-Glucose 6-phosphate phosphohydrolase, EC 3.1.3.9
   H2O + alpha-D-glucose 6-phosphate(2-) ⇌ phosphate + alpha-D-glucose  (intracellular)
   Genes: Desal_2459

11. UDP-glucose:NAD+ 6-oxidoreductase, EC 1.1.1.22
   H2O + UDP-D-glucose(2-) + 2 NAD(+) ⇌ 3 H(+) + 2 NADH(2-) + UDP-alpha-D-glucuronate(3-)  (intracellular)
   Genes: Desal_1991 or MetaCyc_GHES_2026_MONOMER

12. UDP-glucuronate 4-epimerase, EC 5.1.3.6
   UDP-alpha-D-galacturonate ⇌ UDP-alpha-D-glucuronate(3-)  (intracellular)
   Genes: Desal_3834

13. ATP:D-fructose 6-phosphotransferase, EC 2.7.1.1, 2.7.1.4
   H(+) + ADP + beta-D-fructofuranose 6-phosphate(2-) ⇌ beta-D-fructofuranose + ATP  (intracellular)
   Genes: Desal_0500

14. 1,4-alpha-D-Glucan:1,4-alpha-D-glucan 4-alpha-D-glycosyltransferase, EC 2.4.1.25
   maltose ⇌ D-glucopyranose + linear maltodextrin  (intracellular)
   Genes: Desal_1074

15. ADP-glucose:1,4-alpha-D-glucan 4-alpha-D-glucosyltransferase, EC 2.4.1.21
   linear maltodextrin + ADP ⇌ ADP-D-glucose + linear maltodextrin  (intracellular)
   Genes: Desal_2792

16. beta-D-Glucose 1-phosphate 1,6-phosphomutase, EC 5.4.2.6
   beta-D-glucose 1-phosphate(2-) ⇌ beta-D-glucose 6-phosphate(2-)  (intracellular)